Pathway: Phosphonate and phosphinate metabolism - Enterococcus faecium ATCC 8459 = NRRL B-2354
KEGG pathway efm00440
Organism: Enterococcus faecium ATCC 8459 = NRRL B-2354 (Prokaryotes > Bacteria > Bacilli > Enterococcus)
Derived from the reference map by orthology, which does not show that the pathway is active here.
Class: Metabolism > Metabolism of other amino acids

Reactions
- Phosphonoacetaldehyde => Acetaldehyde. Phosphonoacetaldehyde + H2O <=> Acetaldehyde + Orthophosphate (R00747, EC 3.11.1.1). Catalysed by phosphonoacetaldehyde hydrolase: M7W_1184.
- 2-Aminoethylphosphonate => Phosphonoacetaldehyde. 2-Aminoethylphosphonate + Pyruvate <=> Phosphonoacetaldehyde + L-Alanine (R04152, EC 2.6.1.37). Catalysed by 2-aminoethylphosphonate-pyruvate transaminase: M7W_1185.
